Pathway: Microbial metabolism in diverse environments - Bartonella australis
KEGG pathway baus01120
Organism: Bartonella australis (Prokaryotes > Bacteria > Alphaproteobacteria > Bartonella)
Derived from the reference map by orthology, which does not show that the pathway is active here.
Class: Pathway map

## Pentose phosphate pathway, non-oxidative phase, fructose-6P => ribose-5P (module M00007, complete in this genome)
Step 1: D-Fructose 6-phosphate + D-Glyceraldehyde 3-phosphate <=> D-Erythrose 4-phosphate + D-Xylulose 5-phosphate (R01067, EC 2.2.1.1). Catalysed by transketolase: tktB (BAnh1_11560).
Step 2: D-Erythrose 4-phosphate + D-Fructose 6-phosphate <=> Sedoheptulose 7-phosphate + D-Glyceraldehyde 3-phosphate. Sedoheptulose 7-phosphate + D-Glyceraldehyde 3-phosphate <=> D-Erythrose 4-phosphate + D-Fructose 6-phosphate (R08575, EC 2.2.1.2). Catalysed by transaldolase: talC (BAnh1_11810).
Step 3: Sedoheptulose 7-phosphate + D-Glyceraldehyde 3-phosphate <=> D-Ribose 5-phosphate + D-Xylulose 5-phosphate (R01641, EC 2.2.1.1). Catalysed by transketolase: tktB.
Step 4: D-Xylulose 5-phosphate <=> D-Ribulose 5-phosphate. D-Ribulose 5-phosphate <=> D-Xylulose 5-phosphate (R01529, EC 5.1.3.1). Catalysed by ribulose-phosphate 3-epimerase: rpe (BAnh1_07100).
Step 5: D-Ribulose 5-phosphate <=> D-Ribose 5-phosphate. D-Ribose 5-phosphate <=> D-Ribulose 5-phosphate (R01056, EC 5.3.1.6). Catalysed by ribose 5-phosphate isomerase A: rpiA (BAnh1_05610).

## CAM (Crassulacean acid metabolism), light (module M00169, complete in this genome)
Step 1: (S)-Malate <=> Pyruvate + CO2. (S)-Malate + NADP+ <=> Pyruvate + CO2 + NADPH + H+ (R00216, EC 1.1.1.40). Catalysed by malate dehydrogenase (oxaloacetate-decarboxylating)(NADP+): maeB1 (BAnh1_01040), maeB2 (BAnh1_05780).
Step 2: Pyruvate <=> Phosphoenolpyruvate. ATP + Pyruvate + Orthophosphate <=> AMP + Phosphoenolpyruvate + Diphosphate (R00206, EC 2.7.9.1). Catalysed by pyruvate, orthophosphate dikinase: ppdK (BAnh1_03780).

## Reductive pentose phosphate cycle (Calvin cycle) (module M00165, partly present)
Step 1: CO2 + D-Ribulose 1,5-bisphosphate <=> 3-Phospho-D-glycerate. Reaction R00024. No gene is listed for this step.
Step 2: 3-Phospho-D-glycerate <=> 3-Phospho-D-glyceroyl phosphate. ATP + 3-Phospho-D-glycerate <=> ADP + 3-Phospho-D-glyceroyl phosphate (R01512, EC 2.7.2.3). Catalysed by phosphoglycerate kinase: pgk (BAnh1_11540).
Step 3: 3-Phospho-D-glyceroyl phosphate <=> D-Glyceraldehyde 3-phosphate. D-Glyceraldehyde 3-phosphate + Orthophosphate + NAD+ <=> 3-Phospho-D-glyceroyl phosphate + NADH + H+ (R01061, EC 1.2.1.12). Catalysed by glyceraldehyde 3-phosphate dehydrogenase (phosphorylating): gapA (BAnh1_11550).
Step 4: D-Glyceraldehyde 3-phosphate <=> Glycerone phosphate (R01015, EC 5.3.1.1). Catalysed by triosephosphate isomerase (TIM): tpiA (BAnh1_04920).
Step 5: D-Glyceraldehyde 3-phosphate + Glycerone phosphate <=> D-Fructose 1,6-bisphosphate. D-Fructose 1,6-bisphosphate <=> Glycerone phosphate + D-Glyceraldehyde 3-phosphate (R01068, EC 4.1.2.13). Catalysed by fructose-bisphosphate aldolase, class I: fbaB (BAnh1_11530).
Step 6: D-Fructose 1,6-bisphosphate <=> D-Fructose 6-phosphate. D-Fructose 1,6-bisphosphate + H2O <=> D-Fructose 6-phosphate + Orthophosphate (R00762, EC 3.1.3.11). Catalysed by fructose-1,6-bisphosphatase II / sedoheptulose-1,7-bisphosphatase: glpX (BAnh1_07380).
Step 7: D-Fructose 6-phosphate + D-Glyceraldehyde 3-phosphate <=> D-Erythrose 4-phosphate + D-Xylulose 5-phosphate. Reaction R01067 (tktB), as in step 1 of module M00007.
Step 8: D-Erythrose 4-phosphate + Glycerone phosphate <=> Sedoheptulose 1,7-bisphosphate. Sedoheptulose 1,7-bisphosphate <=> Glycerone phosphate + D-Erythrose 4-phosphate (R01829, EC 4.1.2.13). Catalysed by fructose-bisphosphate aldolase, class I: fbaB.
Step 9: From the product of step 7: D-Erythrose 4-phosphate + D-Fructose 6-phosphate <=> Sedoheptulose 7-phosphate + D-Glyceraldehyde 3-phosphate. Reaction R08575 (talC), as in step 2 of module M00007.
Step 10: From the product of step 8: Sedoheptulose 1,7-bisphosphate <=> Sedoheptulose 7-phosphate. Sedoheptulose 1,7-bisphosphate + H2O <=> Sedoheptulose 7-phosphate + Orthophosphate (R01845, EC 3.1.3.11, 3.1.3.37). Catalysed by fructose-1,6-bisphosphatase II / sedoheptulose-1,7-bisphosphatase: glpX.
Step 11: Sedoheptulose 7-phosphate + D-Glyceraldehyde 3-phosphate <=> D-Ribose 5-phosphate + D-Xylulose 5-phosphate. Reaction R01641 (tktB), as in step 3 of module M00007.
Step 12: D-Ribose 5-phosphate <=> D-Ribulose 5-phosphate. Reaction R01056 (rpiA), as in step 5 of module M00007.
Step 13: From the product of step 11: D-Xylulose 5-phosphate <=> D-Ribulose 5-phosphate. Reaction R01529 (rpe), as in step 4 of module M00007.
Step 14: D-Ribulose 5-phosphate <=> D-Ribulose 1,5-bisphosphate. Reaction R01523. No gene is listed for this step.

## Reductive citrate cycle (Arnon-Buchanan cycle) (module M00173, partly present)
Step 1: Acetyl-CoA <=> Pyruvate. Reaction R01196 or R10866. No gene is listed for this step.
Step 2: Pyruvate <=> Phosphoenolpyruvate. Reaction R00206 (ppdK), as in step 2 of module M00169.
Step 3: Phosphoenolpyruvate <=> Oxaloacetate. Reaction R00345. No gene is listed for this step.
Step 4: Oxaloacetate <=> (S)-Malate. (S)-Malate + NAD+ <=> Oxaloacetate + NADH + H+ (R00342, EC 1.1.1.37). Catalysed by malate dehydrogenase: mdh (BAnh1_12780).
Step 5: (S)-Malate <=> Fumarate. (S)-Malate <=> Fumarate + H2O (R01082, EC 4.2.1.2). Catalysed by fumarate hydratase, class II: fumC (BAnh1_10470).
Step 6: Fumarate <=> Succinate. Quinone + Succinate <=> Hydroquinone + Fumarate (R02164, EC 1.3.5.1). Catalysed by succinate dehydrogenase flavoprotein subunit: sdhA (BAnh1_12140); succinate dehydrogenase iron-sulfur subunit: sdhB (BAnh1_12130); succinate dehydrogenase cytochrome b subunit: sdhC (BAnh1_12160); succinate dehydrogenase membrane anchor subunit: sdhD (BAnh1_12150).
Step 7: Succinate <=> Succinyl-CoA. ATP + Succinate + CoA <=> ADP + Orthophosphate + Succinyl-CoA (R00405, EC 6.2.1.5). Catalysed by succinyl-CoA synthetase alpha subunit: sucD (BAnh1_12760); succinyl-CoA synthetase beta subunit: sucC (BAnh1_12770).
Step 8: Succinyl-CoA <=> 2-Oxoglutarate. Reaction R01197. No gene is listed for this step.
Step 9: 2-Oxoglutarate <=> Isocitrate. Isocitrate + NADP+ <=> 2-Oxoglutarate + CO2 + NADPH + H+ (R00267, EC 1.1.1.42). Catalysed by isocitrate dehydrogenase: icdA (BAnh1_07410).
Step 10: Isocitrate <=> cis-Aconitate. Isocitrate <=> cis-Aconitate + H2O (R01900, EC 4.2.1.3). Catalysed by aconitate hydratase A / 2-methylisocitrate dehydratase: acnA (BAnh1_01180).
Step 11: cis-Aconitate <=> Citrate. Citrate <=> cis-Aconitate + H2O (R01325, EC 4.2.1.3). Catalysed by aconitate hydratase A / 2-methylisocitrate dehydratase: acnA.
Step 12: Citrate <=> (3S)-Citryl-CoA. Reaction R01322. No gene is listed for this step.
Step 13: (3S)-Citryl-CoA <=> Oxaloacetate + Acetyl-CoA. Reaction R00354. No gene is listed for this step.

## Further reactions
- Acetyl-CoA <=> Malonyl-CoA. ATP + Acetyl-CoA + HCO3- <=> ADP + Orthophosphate + Malonyl-CoA (R00742, EC 6.4.1.2). Catalysed by acetyl-CoA carboxylase, biotin carboxylase subunit: accC (BAnh1_06060); acetyl-CoA carboxylase carboxyl transferase subunit alpha: accA (BAnh1_12600); acetyl-CoA carboxylase carboxyl transferase subunit beta: accD (BAnh1_00310); acetyl-CoA carboxylase biotin carboxyl carrier protein: accB (BAnh1_06070).
- 2-Hydroxymuconate <=> gamma-Oxalocrotonate (R03966, EC 5.3.2.6). Catalysed by 4-oxalocrotonate tautomerase: BAnh1_10690.
- 2-Hydroxy-5-methyl-cis,cis-muconate <=> 2-Oxo-5-methyl-cis-muconate (R05389, EC 5.3.2.6). Catalysed by 4-oxalocrotonate tautomerase: BAnh1_10690.
- Oxaloacetate + Acetyl-CoA <=> Citrate. Citrate + CoA <=> Acetyl-CoA + H2O + Oxaloacetate (R00351, EC 2.3.3.1). Catalysed by citrate synthase: gltA (BAnh1_05580).
- Isocitrate <=> Oxalosuccinate. Isocitrate + NADP+ <=> Oxalosuccinate + NADPH + H+ (R01899, EC 1.1.1.42). Catalysed by isocitrate dehydrogenase: icdA.
- Oxalosuccinate <=> 2-Oxoglutarate. Oxalosuccinate <=> 2-Oxoglutarate + CO2 (R00268, EC 1.1.1.42). Catalysed by isocitrate dehydrogenase: icdA.
- Glycine <=> L-Serine. 5,10-Methylenetetrahydrofolate + Glycine + H2O <=> Tetrahydrofolate + L-Serine (R00945, EC 2.1.2.1). Catalysed by glycine hydroxymethyltransferase: glyA (BAnh1_05840).
- 2-Phospho-D-glycerate <=> Phosphoenolpyruvate. 2-Phospho-D-glycerate <=> Phosphoenolpyruvate + H2O (R00658, EC 4.2.1.11). Catalysed by enolase 1/2/3: eno (BAnh1_04960).
- Acetate <=> Acetyl-CoA. ATP + Acetate + CoA <=> AMP + Diphosphate + Acetyl-CoA (R00235, EC 6.2.1.1). Catalysed by acetyl-CoA synthetase: acs (BAnh1_11850).
- 10-Formyltetrahydrofolate <=> 5,10-Methenyltetrahydrofolate. 5,10-Methenyltetrahydrofolate + H2O <=> 10-Formyltetrahydrofolate + H+ (R01655, EC 3.5.4.9). Catalysed by methylenetetrahydrofolate dehydrogenase (NADP+) / methenyltetrahydrofolate cyclohydrolase: folD (BAnh1_02170).
- 5,10-Methenyltetrahydrofolate <=> 5,10-Methylenetetrahydrofolate. 5,10-Methylenetetrahydrofolate + NADP+ <=> 5,10-Methenyltetrahydrofolate + NADPH (R01220, EC 1.5.1.5). Catalysed by methylenetetrahydrofolate dehydrogenase (NADP+) / methenyltetrahydrofolate cyclohydrolase: folD.
- (2R)-3-Sulfolactate <=> 3-Sulfopyruvate. (2R)-3-Sulfolactate + NAD+ <=> 3-Sulfopyruvate + NADH + H+ (R07136, EC 1.1.1.37). Catalysed by malate dehydrogenase: mdh.
- L-Aspartate <=> 4-Phospho-L-aspartate. ATP + L-Aspartate <=> ADP + 4-Phospho-L-aspartate (R00480, EC 2.7.2.4). Catalysed by aspartate kinase: lysC (BAnh1_03320).
- 4-Phospho-L-aspartate <=> L-Aspartate 4-semialdehyde. L-Aspartate 4-semialdehyde + Orthophosphate + NADP+ <=> 4-Phospho-L-aspartate + NADPH + H+ (R02291, EC 1.2.1.11). Catalysed by aspartate-semialdehyde dehydrogenase: asd (BAnh1_10130).
- (Z)-But-2-ene-1,2,3-tricarboxylate <=> (2S,3R)-3-Hydroxybutane-1,2,3-tricarboxylate. (2S,3R)-3-Hydroxybutane-1,2,3-tricarboxylate <=> (Z)-But-2-ene-1,2,3-tricarboxylate + H2O (R04425, EC 4.2.1.99). Catalysed by aconitate hydratase A / 2-methylisocitrate dehydratase: acnA.
- Acetaldehyde <=> Acetate. Acetaldehyde + NAD+ + H2O <=> Acetate + NADH + H+ (R00710, EC 1.2.1.3). Catalysed by aldehyde dehydrogenase (NAD+): aldA (BAnh1_02110).
- Pyruvate <=> Phosphoenolpyruvate. ATP + Pyruvate <=> ADP + Phosphoenolpyruvate (R00200, EC 2.7.1.40). Catalysed by pyruvate kinase: pyk (BAnh1_11590).
- Pyruvate <=> Acetyl-CoA. Pyruvate + CoA + NAD+ <=> Acetyl-CoA + CO2 + NADH + H+ (R00209, EC 1.2.1.104). Catalysed by pyruvate dehydrogenase E1 component subunit alpha: pdhA (BAnh1_05000); pyruvate dehydrogenase E1 component subunit beta: pdhB (BAnh1_05010); dihydrolipoyl dehydrogenase: pdhD1 (BAnh1_05030), pdhD2 (BAnh1_12730); pyruvate dehydrogenase E2 component (dihydrolipoyllysine-residue acetyltransferase): pdhC (BAnh1_05020).
- L-Glutamate <=> 2-Oxoglutarate. L-Glutamate + NAD+ + H2O <=> 2-Oxoglutarate + Ammonia + NADH + H+ (R00243, EC 1.4.1.2). Catalysed by glutamate dehydrogenase: BAnh1_12390.
- 2-Oxoglutarate <=> Succinyl-CoA. 2-Oxoglutarate + CoA + NAD+ <=> Succinyl-CoA + CO2 + NADH + H+ (R08549, EC 1.2.1.105). Catalysed by 2-oxoglutarate dehydrogenase E1 component: sucA (BAnh1_12750); dihydrolipoyl dehydrogenase: pdhD1, pdhD2; 2-oxoglutarate dehydrogenase E2 component (dihydrolipoamide succinyltransferase): sucB (BAnh1_12740).
- L-Glutamate <=> L-Glutamyl-tRNA(Glu). tRNA(Glu) + L-Glutamate + ATP <=> L-Glutamyl-tRNA(Glu) + Diphosphate + AMP (R05578, EC 6.1.1.17). Catalysed by glutamyl-tRNA synthetase: gltX (BAnh1_05590), gltx2 (BAnh1_05650).
- D-Ribose 5-phosphate <=> 5-Phospho-alpha-D-ribose 1-diphosphate. ATP + D-Ribose 5-phosphate <=> AMP + 5-Phospho-alpha-D-ribose 1-diphosphate (R01049, EC 2.7.6.1). Catalysed by ribose-phosphate pyrophosphokinase: prsA (BAnh1_08860).
- L-Serine <=> 5,10-Methylenetetrahydromethanopterin. L-Serine + 5,6,7,8-Tetrahydromethanopterin <=> 5,10-Methylenetetrahydromethanopterin + Glycine + H2O (R09099, EC 2.1.2.1). Catalysed by glycine hydroxymethyltransferase: glyA.
- 2-Phospho-D-glycerate <=> 3-Phospho-D-glycerate (R01518, EC 5.4.2.11). Catalysed by 2,3-bisphosphoglycerate-dependent phosphoglycerate mutase: gpmA (BAnh1_09330).
- L-Aspartate 4-semialdehyde <=> (2S,4S)-4-Hydroxy-2,3,4,5-tetrahydrodipicolinate. L-Aspartate 4-semialdehyde + Pyruvate <=> (2S,4S)-4-Hydroxy-2,3,4,5-tetrahydrodipicolinate + H2O (R10147, EC 4.3.3.7). Catalysed by 4-hydroxy-tetrahydrodipicolinate synthase: dapA (BAnh1_04270).
- Ammonia <=> L-Glutamine. ATP + L-Glutamate + Ammonia <=> ADP + Orthophosphate + L-Glutamine (R00253, EC 6.3.1.2). Catalysed by glutamine synthetase: glnA1 (BAnh1_02150), glnA2 (BAnh1_07510).
- D-Fructose 1-phosphate <=> Glycerone phosphate. D-Fructose 1-phosphate <=> Glycerone phosphate + D-Glyceraldehyde (R02568, EC 4.1.2.13). Catalysed by fructose-bisphosphate aldolase, class I: fbaB.
- D-Glucose 1-phosphate <=> alpha-D-Glucose 6-phosphate (R00959, EC 5.4.2.2). Catalysed by phosphoglucomutase: pgm (BAnh1_10480).
- Pyridoxamine <=> Pyridoxal. Pyridoxamine + H2O + Oxygen <=> Pyridoxal + Ammonia + Hydrogen peroxide (R01710, EC 1.4.3.5). Catalysed by pyridoxamine 5'-phosphate oxidase: pdxH (BAnh1_03550).
- Pyridoxine <=> Pyridoxal. Pyridoxine + Oxygen <=> Pyridoxal + Hydrogen peroxide (R01711, EC 1.4.3.5). Catalysed by pyridoxamine 5'-phosphate oxidase: pdxH.
- N-Succinyl-LL-2,6-diaminoheptanedioate <=> LL-2,6-Diaminoheptanedioate. N-Succinyl-LL-2,6-diaminoheptanedioate + H2O <=> Succinate + LL-2,6-Diaminoheptanedioate (R02734, EC 3.5.1.18). Catalysed by succinyl-diaminopimelate desuccinylase: dapE (BAnh1_00450).
- LL-2,6-Diaminoheptanedioate <=> meso-2,6-Diaminoheptanedioate (R02735, EC 5.1.1.7). Catalysed by diaminopimelate epimerase: dapF (BAnh1_12810).
- meso-2,6-Diaminoheptanedioate <=> L-Lysine. meso-2,6-Diaminoheptanedioate <=> L-Lysine + CO2 (R00451, EC 4.1.1.20). Catalysed by diaminopimelate decarboxylase: lysA (BAnh1_12490).
- O-Phospho-L-serine <=> 3-Phosphonooxypyruvate. O-Phospho-L-serine + 2-Oxoglutarate <=> 3-Phosphonooxypyruvate + L-Glutamate (R04173, EC 2.6.1.52). Catalysed by phosphoserine aminotransferase: serC (BAnh1_02060).
- 2,3,4,5-Tetrahydrodipicolinate <=> (2S,4S)-4-Hydroxy-2,3,4,5-tetrahydrodipicolinate. 2,3,4,5-Tetrahydrodipicolinate + NAD+ + H2O <=> (2S,4S)-4-Hydroxy-2,3,4,5-tetrahydrodipicolinate + NADH + H+ (R04198, EC 1.17.1.8). Catalysed by 4-hydroxy-tetrahydrodipicolinate reductase: dapB (BAnh1_09320).
- 2,3,4,5-Tetrahydrodipicolinate <=> (2S,4S)-4-Hydroxy-2,3,4,5-tetrahydrodipicolinate. 2,3,4,5-Tetrahydrodipicolinate + NADP+ + H2O <=> (2S,4S)-4-Hydroxy-2,3,4,5-tetrahydrodipicolinate + NADPH + H+ (R04199, EC 1.17.1.8). Catalysed by 4-hydroxy-tetrahydrodipicolinate reductase: dapB.
- 2,3,4,5-Tetrahydrodipicolinate <=> N-Succinyl-2-L-amino-6-oxoheptanedioate. Succinyl-CoA + 2,3,4,5-Tetrahydrodipicolinate + H2O <=> CoA + N-Succinyl-2-L-amino-6-oxoheptanedioate (R04365, EC 2.3.1.117). Catalysed by 2,3,4,5-tetrahydropyridine-2,6-dicarboxylate N-succinyltransferase: dapD (BAnh1_00760).
- N-Succinyl-LL-2,6-diaminoheptanedioate <=> N-Succinyl-2-L-amino-6-oxoheptanedioate. N-Succinyl-LL-2,6-diaminoheptanedioate + 2-Oxoglutarate <=> N-Succinyl-2-L-amino-6-oxoheptanedioate + L-Glutamate (R04475, EC 2.6.1.17). Catalysed by acetylornithine/N-succinyldiaminopimelate aminotransferase: argD (BAnh1_01110).
- Chloroacetaldehyde <=> Chloroacetic acid. Chloroacetaldehyde + NAD+ + H2O <=> Chloroacetic acid + NADH + H+ (R05286, EC 1.2.1.3). Catalysed by aldehyde dehydrogenase (NAD+): aldA.
- trans-3-Chloroallyl aldehyde <=> trans-3-Chloroacrylic acid. trans-3-Chloroallyl aldehyde + H2O <=> trans-3-Chloroacrylic acid + 2 H+ (R05237, EC 1.2.1.3). Catalysed by aldehyde dehydrogenase (NAD+): aldA.
- cis-3-Chloroallyl aldehyde <=> cis-3-Chloroacrylic acid. cis-3-Chloroallyl aldehyde + H2O <=> cis-3-Chloroacrylic acid + 2 H+ (R05238, EC 1.2.1.3). Catalysed by aldehyde dehydrogenase (NAD+): aldA.
- 4-Nitrobenzoate <=> 4-Hydroxylaminobenzoate. 4-Nitrobenzoate + 2 NADPH + 2 H+ <=> 4-Hydroxylaminobenzoate + 2 NADP+ + H2O (R13557, EC 1.7.1.-). Catalysed by 4-nitrobenzoate reductase: pnbA (BAnh1_05320).

## Modules complete in this genome
- Pentose phosphate pathway, non-oxidative phase, fructose-6P => ribose-5P (M00007)
- CAM (Crassulacean acid metabolism), light (M00169)
